Pathway: Metabolic pathways - Pseudoalteromonas phenolica (part 8 of 8)
KEGG pathway pphe01100
Organism: Pseudoalteromonas phenolica (Prokaryotes > Bacteria > other Gammaproteobacteria > Pseudoalteromonas)
The steps and any description are KEGG's general ones. This genome's genes are matched to them by orthology.

[Further reactions]
* D-Glucose 6-phosphate <=> D-Glucose. ATP + D-Glucose <=> ADP + D-Glucose 6-phosphate (R00299, EC 2.7.1.2). Catalysed by glucokinase: PP2015_2106, PP2015_3534, PP2015_3539.
* D-Glucose 6-phosphate <=> D-Fructose 6-phosphate (R00771, EC 5.3.1.9). Catalysed by glucose-6-phosphate isomerase: PP2015_1291.
* Lactosylceramide <=> Glucosylceramide. Lactosylceramide + H2O <=> Glucosylceramide + D-Galactose (R03355, EC 3.2.1.23). Catalysed by beta-galactosidase: PP2015_702.
* Lactosylceramide sulfate <=> Gangliotriaosylceramide-II3 sulfate. Gangliotriaosylceramide-II3 sulfate + H2O <=> Lactosylceramide sulfate + N-Acetyl-D-galactosamine (R12963, EC 3.2.1.52). Catalysed by hexosaminidase: PP2015_371.
* Glutathione <=> Cys-Gly. Glutathione + H2O <=> Cys-Gly + L-Glutamate (R00494, EC 3.4.19.13). Catalysed by gamma-glutamyltranspeptidase / glutathione hydrolase: PP2015_1596.
* Cys-Gly <=> Glycine + L-Cysteine. Cys-Gly + H2O <=> L-Cysteine + Glycine (R00899, EC 3.4.11.1, 3.4.11.2, 3.4.11.23, 3.4.13.-). Catalysed by leucyl aminopeptidase: PP2015_1809, PP2015_2399, PP2015_2781, PP2015_4095; aminopeptidase N: PP2015_1786; dipeptidase D: PP2015_4096; PepB aminopeptidase: PP2015_552.
* Glutathione <=> (5-L-Glutamyl)-L-amino acid. Glutathione + L-Amino acid <=> Cys-Gly + (5-L-Glutamyl)-L-amino acid (R01262, EC 2.3.2.2). Catalysed by gamma-glutamyltranspeptidase / glutathione hydrolase: PP2015_1596.
* Glutathione <=> R-S-Glutathione. RX + Glutathione <=> Halide + R-S-Glutathione (R03522, EC 2.5.1.18). Catalysed by glutathione S-transferase: PP2015_2184, PP2015_2592, PP2015_2841, PP2015_3520, PP2015_4153, PP2015_820.
* R-S-Glutathione <=> R-S-Cysteinylglycine. R-S-Glutathione + H2O <=> R-S-Cysteinylglycine + L-Glutamate (R03916, EC 2.3.2.2). Catalysed by gamma-glutamyltranspeptidase / glutathione hydrolase: PP2015_1596.
* R-S-Cysteinylglycine <=> S-Substituted L-cysteine. R-S-Cysteinylglycine + H2O <=> S-Substituted L-cysteine + Glycine (R04951, EC 3.4.11.1, 3.4.11.2, 3.4.11.23, 3.4.13.-). Catalysed by leucyl aminopeptidase: PP2015_1809, PP2015_2399, PP2015_2781, PP2015_4095; aminopeptidase N: PP2015_1786; dipeptidase D: PP2015_4096; PepB aminopeptidase: PP2015_552.
* Glutathione disulfide <=> Glutathione. 2 Glutathione + NADP+ <=> Glutathione disulfide + NADPH + H+ (R00115, EC 1.8.1.7). Catalysed by glutathione reductase (NADPH): PP2015_2861.
* Glutathione disulfide <=> Glutathione. Hydrogen peroxide + 2 Glutathione <=> Glutathione disulfide + 2 H2O (R00274, EC 1.11.1.9). Catalysed by glutathione peroxidase: PP2015_2839, PP2015_3774.
* Glutathione disulfide <=> Glutathione. 2 Glutathione + ROOH <=> Glutathione disulfide + H2O + ROH (R12578, EC 1.11.1.27). Catalysed by glutathione-dependent peroxiredoxin: PP2015_885; glutaredoxin/glutathione-dependent peroxiredoxin: PP2015_169.
* L-Fucose <=> L-Fucono-1,5-lactone. L-Fucose + NAD+ <=> L-Fucono-1,5-lactone + NADH + H+ (R08926, EC 1.1.1.122). Catalysed by D-threo-aldose 1-dehydrogenase: PP2015_2376.
* L-Fucono-1,5-lactone <=> L-Fuconate. L-Fucono-1,5-lactone + H2O <=> L-Fuconate (R10689, EC 3.1.1.120). Catalysed by L-fucono-1,5-lactonase: PP2015_2377.
* Peptide <=> L-Proline. Peptide + H2O <=> L-Proline + Peptide (R00135, EC 3.4.11.5). Catalysed by proline iminopeptidase: PP2015_3146.
* 4-Hydroxy-2-oxoglutarate <=> Glyoxylate. 4-Hydroxy-2-oxoglutarate <=> Pyruvate + Glyoxylate (R00470, EC 4.1.3.42). Catalysed by 2-dehydro-3-deoxyphosphogluconate aldolase / (4S)-4-hydroxy-2-oxoglutarate aldolase: PP2015_1276.
* L-Asparagine <=> L-Aspartate. ATP + L-Aspartate + Ammonia <=> AMP + Diphosphate + L-Asparagine (R00483, EC 6.3.1.1). Catalysed by aspartate--ammonia ligase: PP2015_2867.
* L-Asparagine <=> L-Aspartate. L-Asparagine + H2O <=> L-Aspartate + Ammonia (R00485, EC 3.5.1.1). Catalysed by L-asparaginase: PP2015_1661; L-asparaginase / beta-aspartyl-peptidase: PP2015_1313.
* L-Asparagine <=> L-Aspartate. ATP + L-Aspartate + L-Glutamine + H2O <=> AMP + Diphosphate + L-Asparagine + L-Glutamate (R00578, EC 6.3.5.4). Catalysed by asparagine synthase (glutamine-hydrolysing): PP2015_1815, PP2015_3755, PP2015_429.
* ITP <=> IDP. ITP + H2O <=> IDP + Orthophosphate (R00719, EC 3.6.1.73). Catalysed by inosine/xanthosine triphosphatase: PP2015_388.
* ITP <=> IMP. ITP + H2O <=> IMP + Diphosphate (R00720, EC 3.6.1.66). Catalysed by XTP/dITP diphosphohydrolase: PP2015_2465; nucleoside triphosphate diphosphatase: PP2015_2115.
* ITP <=> IDP. ATP + IDP <=> ADP + ITP (R00722, EC 2.7.4.6). Catalysed by nucleoside-diphosphate kinase: PP2015_504.
* Ethanol <=> Acetaldehyde. Ethanol + NAD+ <=> Acetaldehyde + NADH + H+ (R00754, EC 1.1.1.1). Catalysed by S-(hydroxymethyl)glutathione dehydrogenase / alcohol dehydrogenase: PP2015_3317; alcohol dehydrogenase, propanol-preferring: PP2015_2196; alcohol dehydrogenase: PP2015_2432.
* ADP-ribose <=> D-Ribose 5-phosphate. ADP-ribose + H2O <=> AMP + D-Ribose 5-phosphate (R01054, EC 3.6.1.13, 3.6.1.-). Catalysed by ADP-ribose diphosphatase: PP2015_2447; ADP compounds hydrolase: PP2015_3074.
* 2-Oxosuccinamate <=> Oxaloacetate. 2-Oxosuccinamate + H2O <=> Oxaloacetate + Ammonia (R00348, EC 3.5.1.3). Catalysed by omega-amidase: PP2015_168.
* Cob(I)alamin <=> Cobamide coenzyme. ATP + Cob(I)alamin <=> Triphosphate + Cobamide coenzyme (R01492, EC 2.5.1.17). Catalysed by cob(I)alamin adenosyltransferase: PP2015_2713.
* Deoxycytidine <=> dCMP. dCMP + H2O <=> Deoxycytidine + Orthophosphate (R01664, EC 3.1.3.5, 3.1.3.-). Catalysed by 5'/3'-nucleotidase: PP2015_2878; pyrimidine 5'-nucleotidase: PP2015_387; 5'-nucleotidase / UDP-sugar diphosphatase: PP2015_4135.
* Pyridoxal <=> Pyridoxamine. Pyridoxamine + H2O + Oxygen <=> Pyridoxal + Ammonia + Hydrogen peroxide (R01710, EC 1.4.3.5). Catalysed by pyridoxamine 5'-phosphate oxidase: PP2015_2486, PP2015_3680.
* Pyridoxal <=> Pyridoxine. Pyridoxine + Oxygen <=> Pyridoxal + Hydrogen peroxide (R01711, EC 1.4.3.5). Catalysed by pyridoxamine 5'-phosphate oxidase: PP2015_2486, PP2015_3680.
* (R)-S-Lactoylglutathione <=> (R)-Lactate. (R)-S-Lactoylglutathione + H2O <=> Glutathione + (R)-Lactate (R01736, EC 3.1.2.6). Catalysed by hydroxyacylglutathione hydrolase: PP2015_1668, PP2015_880.
* O-Acetyl-L-homoserine <=> L-Homoserine. Acetyl-CoA + L-Homoserine <=> CoA + O-Acetyl-L-homoserine (R01776, EC 2.3.1.31). Catalysed by homoserine O-succinyltransferase/O-acetyltransferase: PP2015_2051.
* D-Glucosamine <=> D-Glucosamine 6-phosphate. ATP + D-Glucosamine <=> ADP + D-Glucosamine 6-phosphate (R01961, EC 2.7.1.8). Catalysed by glucosamine kinase: PP2015_1836.
* O-Acetyl-L-homoserine <=> L-Homocysteine. O-Acetyl-L-homoserine + Thiosulfate + Thioredoxin + H+ <=> L-Homocysteine + Sulfite + Thioredoxin disulfide + Acetate (R02026). Catalysed by cystathionine gamma-synthase: PP2015_3006.
* Arachidonate <=> Phosphatidylcholine. Phosphatidylcholine + H2O <=> 1-Acyl-sn-glycero-3-phosphocholine + Arachidonate (R01317, EC 3.1.1.4). Catalysed by phospholipase A1/A2: PP2015_3142.
* Nicotinamide-beta-riboside <=> Nicotinamide. Nicotinamide-beta-riboside + Orthophosphate <=> Nicotinamide + alpha-D-Ribose 1-phosphate (R02294, EC 2.4.2.1). Catalysed by purine-nucleoside phosphorylase: PP2015_3929.
* Nicotinamide-beta-riboside <=> Nicotinamide D-ribonucleotide. Nicotinamide D-ribonucleotide + H2O <=> Nicotinamide-beta-riboside + Orthophosphate (R02323, EC 3.1.3.5). Catalysed by 5'/3'-nucleotidase: PP2015_2878; 5'-nucleotidase / UDP-sugar diphosphatase: PP2015_4135.
* Nicotinamide D-ribonucleotide <=> NAD+. NAD+ + H2O <=> AMP + Nicotinamide D-ribonucleotide (R00103, EC 3.6.1.22, 3.6.1.9). Catalysed by NAD+ diphosphatase: PP2015_1832; nucleoside triphosphate diphosphatase: PP2015_2115.
* Nicotinamide D-ribonucleotide <=> NAD+. ATP + Nicotinamide D-ribonucleotide <=> Diphosphate + NAD+ (R00137, EC 2.7.7.18). Catalysed by nicotinate-nucleotide adenylyltransferase: PP2015_2659.
* Nicotinamide D-ribonucleotide <=> Nicotinate D-ribonucleotide. Nicotinamide D-ribonucleotide + H2O <=> Nicotinate D-ribonucleotide + Ammonia (R02322, EC 3.5.1.42). Catalysed by nicotinamide-nucleotide amidase: PP2015_2873.
* Deoxycytidine <=> Deoxyuridine. Deoxycytidine + H2O <=> Deoxyuridine + Ammonia (R02485, EC 3.5.4.5). Catalysed by cytidine deaminase: PP2015_4120.
* Deoxyuridine <=> dUMP. ATP + Deoxyuridine <=> ADP + dUMP (R02099, EC 2.7.1.21). Catalysed by thymidine kinase: PP2015_4089.
* Deoxyuridine <=> dUMP. dUMP + H2O <=> Deoxyuridine + Orthophosphate (R02102, EC 3.1.3.5, 3.1.3.-). Catalysed by 5'/3'-nucleotidase: PP2015_2878; pyrimidine 5'-nucleotidase: PP2015_387; 5'-nucleotidase / UDP-sugar diphosphatase: PP2015_4135.
* Deoxyuridine <=> Uracil. Deoxyuridine + Orthophosphate <=> Uracil + 2-Deoxy-D-ribose 1-phosphate (R02484, EC 2.4.2.3, 2.4.2.1). Catalysed by uridine phosphorylase: PP2015_4121; purine-nucleoside phosphorylase: PP2015_3929.
* (R)-Lactaldehyde <=> Methylglyoxal. (R)-Lactaldehyde + NAD+ <=> Methylglyoxal + NADH + H+ (R02527, EC 1.1.1.79). Catalysed by glyoxylate/hydroxypyruvate reductase: PP2015_844.
* (R)-S-Lactoylglutathione <=> Methylglyoxal. (R)-S-Lactoylglutathione <=> Glutathione + Methylglyoxal (R02530, EC 4.4.1.5). Catalysed by lactoylglutathione lyase: PP2015_2359, PP2015_690.
* beta-D-Fructose 6-phosphate <=> alpha-D-Glucose 6-phosphate. alpha-D-Glucose 6-phosphate <=> beta-D-Fructose 6-phosphate (R02740, EC 5.3.1.9). Catalysed by glucose-6-phosphate isomerase: PP2015_1291.
* 2-Deoxy-D-ribose 1-phosphate <=> 2-Deoxy-D-ribose 5-phosphate (R02749, EC 5.4.2.7). Catalysed by phosphopentomutase: PP2015_3928.
* 2-Deoxy-D-ribose 5-phosphate <=> D-Glyceraldehyde 3-phosphate. 2-Deoxy-D-ribose 5-phosphate <=> D-Glyceraldehyde 3-phosphate + Acetaldehyde (R01066, EC 4.1.2.4). Catalysed by deoxyribose-phosphate aldolase: PP2015_187.
* 3-Oxoacyl-[acyl-carrier protein] <=> (3R)-3-Hydroxyacyl-[acyl-carrier protein]. (3R)-3-Hydroxyacyl-[acyl-carrier protein] + NADP+ <=> 3-Oxoacyl-[acyl-carrier protein] + NADPH + H+ (R02767, EC 1.1.1.100). Catalysed by 3-oxoacyl-[acyl-carrier protein] reductase: PP2015_1683, PP2015_1973, PP2015_3345, PP2015_918.
* (3R)-3-Hydroxyacyl-[acyl-carrier protein] <=> trans-2,3-Dehydroacyl-[acyl-carrier protein]. (3R)-3-Hydroxyacyl-[acyl-carrier protein] <=> trans-2,3-Dehydroacyl-[acyl-carrier protein] + H2O (R10208, EC 4.2.1.59). Catalysed by 3-hydroxyacyl-[acyl-carrier protein] dehydratase / trans-2-decenoyl-[acyl-carrier protein] isomerase: PP2015_1556; 3-hydroxyacyl-[acyl-carrier-protein] dehydratase: PP2015_2309, PP2015_914, PP2015_921.
* UDP-N-acetylmuramoyl-L-alanine <=> UDP-N-acetylmuramoyl-L-alanyl-D-glutamate. ATP + UDP-N-acetylmuramoyl-L-alanine + D-Glutamate <=> ADP + Orthophosphate + UDP-N-acetylmuramoyl-L-alanyl-D-glutamate (R02783, EC 6.3.2.9). Catalysed by UDP-N-acetylmuramoylalanine--D-glutamate ligase: PP2015_358.
* UDP-N-acetylmuramoyl-L-alanyl-gamma-D-glutamyl-L-lysine <=> UDPMurNAc(oyl-L-Ala-D-gamma-Glu-L-Lys-D-Ala-D-Ala). ATP + UDP-N-acetylmuramoyl-L-alanyl-gamma-D-glutamyl-L-lysine + D-Alanyl-D-alanine <=> ADP + Orthophosphate + UDPMurNAc(oyl-L-Ala-D-gamma-Glu-L-Lys-D-Ala-D-Ala) (R04573, EC 6.3.2.10). Catalysed by UDP-N-acetylmuramoyl-tripeptide--D-alanyl-D-alanine ligase: PP2015_356.
* UDPMurNAc(oyl-L-Ala-D-gamma-Glu-L-Lys-D-Ala-D-Ala) <=> MurAc(oyl-L-Ala-D-gamma-Glu-L-Lys-D-Ala-D-Ala)-diphospho-undecaprenol. UDPMurNAc(oyl-L-Ala-D-gamma-Glu-L-Lys-D-Ala-D-Ala) + di-trans,poly-cis-Undecaprenyl phosphate <=> UMP + MurAc(oyl-L-Ala-D-gamma-Glu-L-Lys-D-Ala-D-Ala)-diphospho-undecaprenol (R05629, EC 2.7.8.13). Catalysed by phospho-N-acetylmuramoyl-pentapeptide-transferase: PP2015_357.
* MurAc(oyl-L-Ala-D-gamma-Glu-L-Lys-D-Ala-D-Ala)-diphospho-undecaprenol <=> Undecaprenyl-diphospho-N-acetylmuramoyl-(N-acetylglucosamine)-L-alanyl-gamma-D-glutamyl-L-lysyl-D-alanyl-D-alanine. MurAc(oyl-L-Ala-D-gamma-Glu-L-Lys-D-Ala-D-Ala)-diphospho-undecaprenol + UDP-N-acetyl-alpha-D-glucosamine <=> Undecaprenyl-diphospho-N-acetylmuramoyl-(N-acetylglucosamine)-L-alanyl-gamma-D-glutamyl-L-lysyl-D-alanyl-D-alanine + UDP (R05662, EC 2.4.1.227). Catalysed by UDP-N-acetylglucosamine--N-acetylmuramyl-(pentapeptide) pyrophosphoryl-undecaprenol N-acetylglucosamine transferase: PP2015_360.
* XTP <=> Xanthosine 5'-phosphate. XTP + H2O <=> Xanthosine 5'-phosphate + Diphosphate (R02720, EC 3.6.1.66). Catalysed by XTP/dITP diphosphohydrolase: PP2015_2465.
* Pantetheine <=> Pantetheine 4'-phosphate. ATP + Pantetheine <=> ADP + Pantetheine 4'-phosphate (R02971, EC 2.7.1.33). Catalysed by type III pantothenate kinase: PP2015_141.
* Leukotriene B4 <=> Leukotriene A4. Leukotriene A4 + H2O <=> Leukotriene B4 (R03057, EC 3.3.2.6). Catalysed by leukotriene-A4 hydrolase: PP2015_138.
* UDP-N-acetylmuramoyl-L-alanine <=> UDP-N-acetylmuramate. ATP + UDP-N-acetylmuramate + L-Alanine <=> ADP + Orthophosphate + UDP-N-acetylmuramoyl-L-alanine (R03193, EC 6.3.2.8). Catalysed by UDP-N-acetylmuramate--alanine ligase: PP2015_361.
* O-Acetyl-L-homoserine <=> L-Cystathionine. O-Acetyl-L-homoserine + L-Cysteine <=> L-Cystathionine + Acetate (R03217, EC 2.5.1.48). Catalysed by cystathionine gamma-synthase: PP2015_3006.
* 3-Carboxy-cis,cis-muconate <=> 3,4-Dihydroxybenzoate. 3,4-Dihydroxybenzoate + Oxygen <=> 3-Carboxy-cis,cis-muconate (R01631, EC 1.13.11.3). Catalysed by protocatechuate 3,4-dioxygenase, beta subunit: PP2015_1198.
* 3'-AMP <=> Adenosine. 3'-AMP + H2O <=> Adenosine + Orthophosphate (R01562, EC 3.1.3.6). Catalysed by 5'/3'-nucleotidase: PP2015_2878.
* 3'-UMP <=> Uridine. 3'-UMP + H2O <=> Uridine + Orthophosphate (R01877, EC 3.1.3.6). Catalysed by 5'/3'-nucleotidase: PP2015_2878.
* Carbamate <=> Carbamoyl phosphate. ATP + Carbamate <=> ADP + Carbamoyl phosphate (R01395, EC 6.3.5.5). Catalysed by carbamoyl-phosphate synthase large subunit: PP2015_2362; carbamoyl-phosphate synthase small subunit: PP2015_2363.
* L-Selenocysteine <=> L-Alanine + Hydrogen selenide. L-Selenocysteine + Reduced acceptor <=> Hydrogen selenide + L-Alanine + Acceptor (R03599, EC 4.4.1.16). Catalysed by cysteine desulfurase / selenocysteine lyase: PP2015_1764.
* Linoleate <=> Phosphatidylcholine. Phosphatidylcholine + H2O <=> 1-Acyl-sn-glycero-3-phosphocholine + Linoleate (R07064, EC 3.1.1.4). Catalysed by phospholipase A1/A2: PP2015_3142.
* Glutaminyl-tRNA <=> L-Glutamine. ATP + L-Glutamine + tRNA(Gln) <=> AMP + Diphosphate + Glutaminyl-tRNA (R03652, EC 6.1.1.18). Catalysed by glutaminyl-tRNA synthetase: PP2015_1679.
* Phylloquinone <=> Phylloquinol. Phylloquinone + NADH + H+ <=> Phylloquinol + NAD+ (R03816, EC 1.6.5.2). Catalysed by NAD(P)H dehydrogenase (quinone): PP2015_1938.
* 3'-CMP <=> Cytidine. 3'-CMP + H2O <=> Cytidine + Orthophosphate (R02370, EC 3.1.3.6). Catalysed by 5'/3'-nucleotidase: PP2015_2878.
* 3-Hydroxyisovaleryl-CoA <=> 3-Methylcrotonyl-CoA. 3-Hydroxyisovaleryl-CoA <=> 3-Methylcrotonyl-CoA + H2O (R04137, EC 4.2.1.17). Catalysed by 3-hydroxyacyl-CoA dehydrogenase / enoyl-CoA hydratase / 3-hydroxybutyryl-CoA epimerase: PP2015_2389; 3-hydroxyacyl-CoA dehydrogenase / enoyl-CoA hydratase / 3-hydroxybutyryl-CoA epimerase / enoyl-CoA isomerase: PP2015_10.
* 2-Aminoethylphosphonate <=> Phosphonoacetaldehyde. 2-Aminoethylphosphonate + Pyruvate <=> Phosphonoacetaldehyde + L-Alanine (R04152, EC 2.6.1.37). Catalysed by 2-aminoethylphosphonate-pyruvate transaminase: PP2015_1432.
* Globoside <=> alpha-D-Galactosyl-(1->4)-beta-D-galactosyl-(1->4)-beta-D-glucosyl-(1<->1)-ceramide. alpha-D-Galactosyl-(1->4)-beta-D-galactosyl-(1->4)-beta-D-glucosyl-(1<->1)-ceramide + N-Acetyl-D-galactosamine <=> Globoside + H2O (R04184, EC 3.2.1.52). Catalysed by hexosaminidase: PP2015_371.
* (2S,3S)-3-Hydroxy-2-methylbutanoyl-CoA <=> 2-Methylacetoacetyl-CoA. (2S,3S)-3-Hydroxy-2-methylbutanoyl-CoA + NAD+ <=> 2-Methylacetoacetyl-CoA + NADH + H+ (R04203, EC 1.1.1.35). Catalysed by 3-hydroxyacyl-CoA dehydrogenase / enoyl-CoA hydratase / 3-hydroxybutyryl-CoA epimerase: PP2015_2389; 3-hydroxyacyl-CoA dehydrogenase / enoyl-CoA hydratase / 3-hydroxybutyryl-CoA epimerase / enoyl-CoA isomerase: PP2015_10.
* (2S,3S)-3-Hydroxy-2-methylbutanoyl-CoA <=> 2-Methylbut-2-enoyl-CoA. (2S,3S)-3-Hydroxy-2-methylbutanoyl-CoA <=> 2-Methylbut-2-enoyl-CoA + H2O (R04204, EC 4.2.1.17). Catalysed by 3-hydroxyacyl-CoA dehydrogenase / enoyl-CoA hydratase / 3-hydroxybutyryl-CoA epimerase: PP2015_2389; 3-hydroxyacyl-CoA dehydrogenase / enoyl-CoA hydratase / 3-hydroxybutyryl-CoA epimerase / enoyl-CoA isomerase: PP2015_10.
* N-Acetyl-D-galactosaminyl-(N-acetylneuraminyl)-D-galactosyl-D-glucosylceramide <=> GM3. N-Acetyl-D-galactosaminyl-(N-acetylneuraminyl)-D-galactosyl-D-glucosylceramide + H2O <=> GM3 + N-Acetyl-D-galactosamine (R04586, EC 3.2.1.52). Catalysed by hexosaminidase: PP2015_371.
* Phenylpropanoate <=> cis-3-(Carboxy-ethyl)-3,5-cyclo-hexadiene-1,2-diol. Phenylpropanoate + Oxygen + NADH + H+ <=> cis-3-(Carboxy-ethyl)-3,5-cyclo-hexadiene-1,2-diol + NAD+ (R06782, EC 1.14.12.19). Catalysed by 3-phenylpropionate/trans-cinnamate dioxygenase ferredoxin reductase component: PP2015_459.
* L-Selenocysteine <=> L-Selenocystathionine. O-Phosphorylhomoserine + L-Selenocysteine <=> L-Selenocystathionine + Orthophosphate (R04944, EC 2.5.1.48). Catalysed by cystathionine gamma-synthase: PP2015_3006.
* L-Selenocystathionine <=> Selenohomocysteine. L-Selenocystathionine + H2O <=> Selenohomocysteine + Ammonia + Pyruvate (R04941, EC 4.4.1.13). Catalysed by cysteine-S-conjugate beta-lyase: PP2015_1831.
* Selenohomocysteine <=> L-Selenomethionine. Selenohomocysteine + 5-Methyltetrahydropteroyltri-L-glutamate <=> L-Selenomethionine + Tetrahydropteroyltri-L-glutamate (R09365, EC 2.1.1.13, 2.1.1.14). Catalysed by 5-methyltetrahydrofolate--homocysteine methyltransferase: PP2015_2049, PP2015_2050; 5-methyltetrahydropteroyltriglutamate--homocysteine methyltransferase: PP2015_1062, PP2015_2099.
* L-Selenomethionine <=> Methaneselenol. L-Selenomethionine + H2O <=> Methaneselenol + Ammonia + 2-Oxobutanoate (R04770, EC 4.4.1.11). Catalysed by methionine-gamma-lyase: PP2015_2526.
* L-Selenomethionine <=> Selenomethionyl-tRNA(Met). ATP + L-Selenomethionine + tRNA(Met) <=> AMP + Diphosphate + Selenomethionyl-tRNA(Met) (R04773, EC 6.1.1.10). Catalysed by methionyl-tRNA synthetase: PP2015_1282.
* L-Selenocysteine <=> L-Selenocystathionine. O-Succinyl-L-homoserine + L-Selenocysteine <=> L-Selenocystathionine + Succinate (R04946, EC 2.5.1.48). Catalysed by cystathionine gamma-synthase: PP2015_3006.
* GA2 <=> Lactosylceramide. GA2 + H2O <=> Lactosylceramide + N-Acetyl-D-galactosamine (R03492, EC 3.2.1.52). Catalysed by hexosaminidase: PP2015_371.
* Guanosine 3'-phosphate <=> Guanosine. Guanosine 3'-phosphate + H2O <=> Guanosine + Orthophosphate (R02148, EC 3.1.3.6). Catalysed by 5'/3'-nucleotidase: PP2015_2878.
* trans-3-Chloroallyl aldehyde <=> trans-3-Chloro-2-propene-1-ol. trans-3-Chloro-2-propene-1-ol + NAD+ <=> trans-3-Chloroallyl aldehyde + NADH + H+ (R05233, EC 1.1.1.1). Catalysed by S-(hydroxymethyl)glutathione dehydrogenase / alcohol dehydrogenase: PP2015_3317; alcohol dehydrogenase, propanol-preferring: PP2015_2196; alcohol dehydrogenase: PP2015_2432.
* cis-3-Chloroallyl aldehyde <=> cis-3-Chloro-2-propene-1-ol. cis-3-Chloro-2-propene-1-ol + NAD+ <=> cis-3-Chloroallyl aldehyde + NADH + H+ (R05234, EC 1.1.1.1). Catalysed by S-(hydroxymethyl)glutathione dehydrogenase / alcohol dehydrogenase: PP2015_3317; alcohol dehydrogenase, propanol-preferring: PP2015_2196; alcohol dehydrogenase: PP2015_2432.
* Reduced riboflavin <=> Riboflavin. Reduced riboflavin + NADP+ <=> Riboflavin + NADPH + H+ (R05707, EC 1.5.1.41). Catalysed by NAD(P)H-flavin reductase: PP2015_67.
* L-Allothreonine <=> Glycine. L-Allothreonine <=> Glycine + Acetaldehyde (R06171, EC 4.1.2.48). Catalysed by threonine aldolase: PP2015_2161.
* 1-(1-Alkenyl)-sn-glycero-3-phosphoethanolamine <=> O-1-Alk-1-enyl-2-acyl-sn-glycero-3-phosphoethanolamine. O-1-Alk-1-enyl-2-acyl-sn-glycero-3-phosphoethanolamine + H2O <=> 1-(1-Alkenyl)-sn-glycero-3-phosphoethanolamine + Carboxylate (R07379, EC 3.1.1.4). Catalysed by phospholipase A1/A2: PP2015_3142.
* Reduced riboflavin <=> Riboflavin. Reduced riboflavin + NAD+ <=> Riboflavin + NADH + H+ (R09750, EC 1.5.1.41). Catalysed by NAD(P)H-flavin reductase: PP2015_67.
* Linamarin <=> Acetone cyanohydrin. Linamarin + H2O <=> Acetone cyanohydrin + beta-D-Glucose (R10040, EC 3.2.1.21). Catalysed by beta-glucosidase: PP2015_2107.
* (S)-2-Aminobutanoate <=> 2-Oxobutanoate. (S)-2-Aminobutanoate + 2-Oxoglutarate <=> 2-Oxobutanoate + L-Glutamate (R10991, EC 2.6.1.42). Catalysed by branched-chain amino acid aminotransferase: PP2015_3133.
* (S)-2-Aminobutanoate <=> gamma-L-Glutamyl-L-2-aminobutyrate. ATP + L-Glutamate + (S)-2-Aminobutanoate <=> ADP + Orthophosphate + gamma-L-Glutamyl-L-2-aminobutyrate (R10993, EC 6.3.2.2). Catalysed by glutamate---cysteine ligase: PP2015_2519.
* gamma-L-Glutamyl-L-2-aminobutyrate <=> Ophthalmate. ATP + gamma-L-Glutamyl-L-2-aminobutyrate + Glycine <=> ADP + Orthophosphate + Ophthalmate (R10994, EC 6.3.2.3). Catalysed by glutathione synthase: PP2015_2455, PP2015_343.
* H. pylori KDO2-lipid IVA <=> Stearoyl-KDO2-lipid IVA. Octadecanoyl-[acyl-carrier protein] + H. pylori KDO2-lipid IVA <=> Stearoyl-KDO2-lipid IVA + Acyl-carrier protein (R12193, EC 2.3.1.-). Catalysed by Kdo2-lipid IVA lauroyltransferase/acyltransferase: PP2015_2449.
* Acyl-[acyl-carrier protein] <=> Acyl phosphate. Acyl-[acyl-carrier protein] + Orthophosphate <=> Acyl phosphate + Acyl-carrier protein (R12240, EC 2.3.1.274). Catalysed by phosphate acyltransferase: PP2015_1975.
* Daidzin <=> Daidzein. Daidzin + H2O <=> Daidzein + beta-D-Glucose (R13051, EC 3.2.1.21). Catalysed by beta-glucosidase: PP2015_2107.
* Acyl-[acyl-carrier protein] + Malonyl-[acyl-carrier protein] <=> 3-Oxoacyl-[acyl-carrier protein] + CO2 + Acyl-carrier protein (R02768, EC 2.3.1.179, 2.3.1.41). Catalysed by 3-oxoacyl-[acyl-carrier-protein] synthase I: PP2015_1281; 3-oxoacyl-[acyl-carrier-protein] synthase II: PP2015_1971, PP2015_3342.

[Other genes on the map]
* PP2015_1388: Cytochrome c oxidase, cbb3-type, subunit I [K00404; EC 7.1.1.9]
* PP2015_1387: Cytochrome c oxidase subunit CcoO [K00405]
* PP2015_1385: Cbb3-type cytochrome c oxidase subunit [K00406]
* PP2015_1386: Cytochrome c oxidase cb-type subunit IV [K00407]
* PP2015_313: Ubiquinol-cytochrome c reductase iron-sulfur subunit [K00411; EC 7.1.1.8]
* PP2015_314: Cytochrome b [K00412]
* PP2015_315: Ubiquinol cytochrome C oxidoreductase, cytochrome C1 subunit [K00413]
* PP2015_88: Long chain acyl-CoA desaturase [K00507; EC 1.14.19.1]
* PP2015_3375: ATP synthase subunit a [K02108]
* PP2015_3373: ATP synthase subunit b [K02109]
* PP2015_3374: ATP synthase, F0 subunit c [K02110]
* PP2015_3371: ATP synthase subunit alpha [K02111; EC 7.1.2.2, 7.2.2.1]
* PP2015_3369: ATP synthase subunit beta [K02112; EC 7.1.2.2, 7.2.2.1]
* PP2015_3372: ATP synthase subunit delta [K02113]
* PP2015_3368: ATP synthase epsilon chain [K02114]
* PP2015_3370: ATP synthase gamma chain [K02115]
* PP2015_3052: Cytochrome oxidase assembly factor [K02258]
* PP2015_3053: Cytochrome c oxidase, subunit I [K02274; EC 7.1.1.9]
* PP2015_3054: Cytochrome c oxidase subunit 2 [K02275; EC 7.1.1.9]
* PP2015_3051: Cytochrome c oxidase subunit III [K02276; EC 7.1.1.9]
* PP2015_1833: Glucosamine-6-phosphate deaminase [K02564; EC 3.5.99.6]
* PP2015_354: Division-specific transpeptidase, penicillin-binding protein 3 [K03587; EC 3.4.16.4]
* PP2015_784: NADH dehydrogenase [K03885; EC 1.6.5.9]
* PP2015_2743: Bifunctional murein transglycosylase and transpeptidase [K05365; EC 2.4.99.28, 3.4.16.4]
* PP2015_3004: Murein polymerase [K05366; EC 2.4.99.28, 3.4.16.4]
* PP2015_2662: Peptidoglycan synthetase [K05515; EC 3.4.16.4]
* PP2015_2665: D-alanyl-D-alanine carboxypeptidase, penicillin-binding protein 5 [K07258; EC 3.4.16.4]
* PP2015_2818: Cytochrome c4 [K08738]
* PP2015_1437: Putative fatty acid desaturase [K22769; EC 1.14.19.-]
* PP2015_1436: Putative Oxidoreductase [K22770]
* PP2015_3822: D-mannose isomerase [K29027; EC 5.3.1.7]
* PP2015_2379: L-fucose mutarotase, type 2 [K29028; EC 5.1.3.29]
* PP2015_3185: Fumarylacetoacetate hydrolase family protein [K29029; EC 5.3.2.2]
* PP2015_773: L-lactate dehydrogenase (Cytochrome) [K29125; EC 1.1.5.15]

[Modules complete in this genome]
* Valine/isoleucine biosynthesis, pyruvate => valine / 2-oxobutanoate => isoleucine (M00019)
* Serine biosynthesis, glycerate-3P => serine (M00020)
* Cysteine biosynthesis, serine => cysteine (M00021)
* Shikimate pathway, phosphoenolpyruvate + erythrose-4P => chorismate (M00022)
* Tryptophan biosynthesis, chorismate => tryptophan (M00023)
* Riboflavin biosynthesis, plants and bacteria, GTP => riboflavin/FMN/FAD (M00125)
* Tetrahydrofolate biosynthesis, GTP => THF (M00126)
* Histidine biosynthesis, PRPP => histidine (M00026)
* Ornithine biosynthesis, glutamate => ornithine (M00028)
* De novo purine biosynthesis, PRPP + glutamine => IMP (M00048)
* Adenine ribonucleotide biosynthesis, IMP => ADP,ATP (M00049)
* Guanine ribonucleotide biosynthesis, IMP => GDP,GTP (M00050)
* Pyrimidine ribonucleotide biosynthesis, UMP => UDP/UTP,CDP/CTP (M00052)
* Cytochrome c oxidase, cbb3-type (M00156)
* Deoxyribonucleotide biosynthesis, ADP/GDP/CDP/UDP => dATP/dGTP/dCTP/dUTP (M00053)
* Leucine degradation, leucine => acetoacetate + acetyl-CoA (M00036)
* beta-Oxidation, acyl-CoA synthesis (M00086)
* Polyamine biosynthesis, arginine => agmatine => putrescine => spermidine (M00133)
* CMP-KDO biosynthesis, ribulose-5P => CMP-KDO (M00063)
* Histidine degradation, histidine => N-formiminoglutamate => glutamate (M00045)
* Succinate dehydrogenase, prokaryotes (M00149)
* Citrate cycle, first carbon oxidation, oxaloacetate => 2-oxoglutarate (M00010)
* Citrate cycle, second carbon oxidation, 2-oxoglutarate => oxaloacetate (M00011)
* Glyoxylate cycle (M00012)
* Glycolysis, core module involving three-carbon compounds (M00002)
* Gluconeogenesis, oxaloacetate => fructose-6P (M00003)
* Pentose phosphate pathway (Pentose phosphate cycle) (M00004)
* PRPP biosynthesis, ribose-5P => PRPP (M00005)
* Pentose phosphate pathway, oxidative phase, glucose-6P => ribulose-5P (M00006)
* Glycolysis (Embden-Meyerhof pathway), glucose => pyruvate (M00001)
* NAD biosynthesis, aspartate => quinolinate => NAD (M00115)
* Ubiquinone biosynthesis, prokaryotes, chorismate (+ polyprenyl-PP) => ubiquinol (M00117)
* Glutathione biosynthesis, glutamate => glutathione (M00118)
* Pentose phosphate pathway, non-oxidative phase, fructose-6P => ribose-5P (M00007)
* Entner-Doudoroff pathway, glucose-6P => glyceraldehyde-3P + pyruvate (M00008)
* Citrate cycle (TCA cycle, Krebs cycle) (M00009)
* Proline biosynthesis, glutamate => proline (M00015)
* Lysine biosynthesis, succinyl-DAP pathway, aspartate => lysine (M00016)
* Methionine biosynthesis, aspartate => homoserine => methionine (M00017)
* Threonine biosynthesis, aspartate => homoserine => threonine (M00018)
* Coenzyme A biosynthesis, pantothenate => CoA (M00120)
* Heme biosynthesis, plants and bacteria, glutamate => heme (M00121)
* Cobalamin biosynthesis, cobyrinate a,c-diamide => cobalamin (M00122)
* Biotin biosynthesis, pimeloyl-ACP/CoA => biotin (M00123)
* Pyridoxal phosphate biosynthesis, erythrose-4P => pyridoxal-P (M00124)
* Assimilatory sulfate reduction, sulfate => H2S (M00176)
* Cytochrome bc1 complex respiratory unit (M00151)
* Cytochrome c oxidase, prokaryotes (M00155)
* UDP-Glc biosynthesis, Glc => UDP-Glc (M00549)
* Betaine biosynthesis, choline => betaine (M00555)
* Glycine cleavage system (M00621)
* Galactose degradation, Leloir pathway, galactose => alpha-D-glucose-1P (M00632)
* UDP-Gal biosynthesis, Gal => UDP-Gal (M00554)
* Isoleucine biosynthesis, threonine => 2-oxobutanoate => isoleucine (M00570)
* F-type ATPase, prokaryotes and chloroplasts (M00157)
* Phosphate acetyltransferase-acetate kinase pathway, acetyl-CoA => acetate (M00579)
* Leucine biosynthesis, 2-oxoisovalerate => 2-oxoisocaproate (M00432)
* Fatty acid biosynthesis, initiation (M00082)
* Fatty acid biosynthesis, elongation (M00083)
* CAM (Crassulacean acid metabolism), dark (M00168)
* Pyruvate oxidation, pyruvate => acetyl-CoA (M00307)
* beta-Oxidation (M00087)
* Phosphatidylethanolamine (PE) biosynthesis, PA => PS => PE (M00093)
* Arginine biosynthesis, ornithine => arginine (M00844)
* Siroheme biosynthesis, glutamyl-tRNA => siroheme (M00846)
* Glycogen degradation, glycogen => glucose-6P (M00855)
* Glycogen biosynthesis, glucose-1P => glycogen/starch (M00854)
* Lipoic acid biosynthesis, plants and bacteria, octanoyl-ACP => dihydrolipoyl-E2/H (M00881)
* Hydroxyproline degradation, trans-4-hydroxy-L-proline => 2-oxoglutarate (M00948)
* Proline degradation, proline => glutamate (M00970)
* UDP-GlcNAc biosynthesis, prokaryotes, Fru-6P => UDP-GlcNAc (M00909)
* UDP-MurNAc biosynthesis, Fru-6P => UDP-MurNAc (M00995)
* UDP-MurNAc biosynthesis, anhMurNAc => UDP-MurNAc (M00996)
* UDP-Galf biosynthesis, UDP-Glc => UDP-Galf (M01004)
* Methylcitrate cycle (M00982)

[Related pathways]
* Glycolysis / Gluconeogenesis; Citrate cycle (TCA cycle); Pentose phosphate pathway; Pentose and glucuronate interconversions; Fructose and mannose metabolism; Galactose metabolism; Ascorbate and aldarate metabolism; Fatty acid biosynthesis; Fatty acid degradation; Ubiquinone and other terpenoid-quinone biosynthesis; Oxidative phosphorylation; Arginine biosynthesis; Purine metabolism; Pyrimidine metabolism; Alanine, aspartate and glutamate metabolism; Glycine, serine and threonine metabolism; Monobactam biosynthesis; Cysteine and methionine metabolism; Valine, leucine and isoleucine degradation; Valine, leucine and isoleucine biosynthesis; Lysine biosynthesis; Lysine degradation; Penicillin and cephalosporin biosynthesis; Arginine and proline metabolism; Carbapenem biosynthesis; Prodigiosin biosynthesis; Histidine metabolism; Tyrosine metabolism; Phenylalanine metabolism; Benzoate degradation; Tryptophan metabolism; Phenylalanine, tyrosine and tryptophan biosynthesis; Novobiocin biosynthesis; beta-Alanine metabolism; Taurine and hypotaurine metabolism; Phosphonate and phosphinate metabolism; Selenocompound metabolism; Cyanoamino acid metabolism; D-Amino acid metabolism; Glutathione metabolism; Starch and sucrose metabolism; Other glycan degradation; Amino sugar and nucleotide sugar metabolism; Streptomycin biosynthesis; Polyketide sugar unit biosynthesis; Acarbose and validamycin biosynthesis; Lipopolysaccharide biosynthesis; O-Antigen nucleotide sugar biosynthesis; O-Antigen repeat unit biosynthesis; Exopolysaccharide biosynthesis; Peptidoglycan biosynthesis; Teichoic acid biosynthesis; Glycerolipid metabolism; Inositol phosphate metabolism; Glycerophospholipid metabolism; Ether lipid metabolism; Arachidonic acid metabolism; alpha-Linolenic acid metabolism; Sphingolipid metabolism; Pyruvate metabolism; Chloroalkane and chloroalkene degradation; Naphthalene degradation; Aminobenzoate degradation; Glyoxylate and dicarboxylate metabolism; Nitrotoluene degradation; Propanoate metabolism; Styrene degradation; Butanoate metabolism; C5-Branched dibasic acid metabolism; One carbon pool by folate; Methane metabolism; Carbon fixation by Calvin cycle; Other carbon fixation pathways; Thiamine metabolism; Riboflavin metabolism; Vitamin B6 metabolism; Nicotinate and nicotinamide metabolism; Pantothenate and CoA biosynthesis; Biotin metabolism; Lipoic acid metabolism; Folate biosynthesis; Porphyrin metabolism; Terpenoid backbone biosynthesis; Pinene, camphor and geraniol degradation; Nitrogen metabolism; Sulfur metabolism; Caprolactam degradation; Degradation of flavonoids; Biosynthesis of various plant secondary metabolites; Biosynthesis of unsaturated fatty acids; Biosynthesis of siderophore group nonribosomal peptides
